One subsystem of Model Exported from COBRA Toolbox (emilpaulitz/PCM), a genome-scale metabolic model of an organism or community that the file does not name: 11 reactions and 42 genes.

1. L-aspartate:oxygen oxidoreductase, EC 1.4.3.16
   O2, oxygen + Aspartate -> Hydrogen peroxide + iminoaspartate  (chloroplast)
   Genes: EZV62_019917 or lcl_VAHF01000009.1_prot_TXG54661.1_1148

2. NADPH:NAD+ oxidoreductase
   NAD+ + NADPH <-> NADH + NADP+  (chloroplast)

3. NADP+ 2'-phosphohydrolase, EC 3.1.3.108
   H2O, water + NADP+ -> NAD+ + Orthophosphate  (chloroplast)
   Genes: lcl_VAHF01000001.1_prot_TXG74026.1_2605
   Note: Evidence and GPR from Uniprot or BRENDA

4. ATP:beta-D-ribosylnicotinate 5-phosphotransferase, EC 2.7.1.173
   Adenosine 5-triphosphate + Nicotinate D-ribonucleoside -> Adenosine 5-diphosphate + H+, proton + Nicotinic acid ribonucleotide  (chloroplast)
   Genes: lcl_VAHF01000013.1_prot_TXG47977.1_1238
   Note: Evidence and GPR from Uniprot or BRENDA

5. nicotinamide amidohydrolase, EC 3.5.1.19
   H2O, water + H+, proton + Nicotinamide -> Ammonia + Nicotinate  (chloroplast)
   Genes: GRMZM2G022192_T01.CDS or GRMZM5G819320_T01.CDS or GRMZM2G022192_T03.CDS or GRMZM5G819320_T02.CDS or GRMZM2G022192_T02.CDS or GRMZM2G443495_T02.CDS or GRMZM2G053466_T07.CDS or GRMZM2G169087_T01.CDS or GRMZM2G117614_T01.CDS or GRMZM2G053466_T08.CDS or GRMZM2G117614_T04.CDS or GRMZM2G111309_T01.CDS or GRMZM2G053466_T04.CDS or GRMZM2G443495_T04.CDS or GRMZM2G443495_T05.CDS or GRMZM2G159542_T02.CDS or GRMZM2G117614_T03.CDS or GRMZM2G443495_T01.CDS or GRMZM2G053466_T03.CDS or GRMZM2G159542_T01.CDS or GRMZM2G053466_T01.CDS or GRMZM2G053466_T02.CDS or GRMZM2G103825_T01.CDS or GRMZM2G023023_T01.CDS or GRMZM2G053466_T06.CDS or GRMZM2G443495_T03.CDS or GRMZM2G117614_T02.CDS or GRMZM2G053466_T05.CDS
   Note: Evidence and GPR from Uniprot or BRENDA

6. 5-phospho-alpha-D-ribose 1-diphosphate:nicotinate ligase (ADP, diphosphate-forming), EC 6.3.4.21
   H2O, water + Adenosine 5-triphosphate + 5-Phosphoribosyl 1-pyrophosphate + Nicotinate -> Adenosine 5-diphosphate + Orthophosphate + Diphosphate, Pyrophosphate + H+, proton + Nicotinic acid ribonucleotide  (chloroplast)
   Genes: Potri.007G045400 or Potri.005G139800
   Note: Evidence and GPR from Uniprot or BRENDA

7. ATP:nicotinamide-nucleotide adenylyltransferase, EC 2.7.7.1, 2.7.7.18
   Adenosine 5-triphosphate + H+, proton + Nicotinamide D-ribonucleotide -> NAD+ + Diphosphate, Pyrophosphate  (chloroplast)
   Genes: unknown gene
   Note: Evidence and GPR from Uniprot or BRENDA

8. ATP:nicotinamide-nucleotide adenylyltransferase, EC 2.7.7.1, 2.7.7.18
   Adenosine 5-triphosphate + H+, proton + Nicotinic acid ribonucleotide -> Diphosphate, Pyrophosphate + Deamino-NAD+  (chloroplast)
   Genes: Potri.005G032300 or Potri.013G021900 or Potri.T047200
   Note: Evidence and GPR from Uniprot or BRENDA

9. deamido-NAD+:ammonia ligase (AMP-forming), EC 6.3.1.5, 6.3.5.1
   Adenosine 5-triphosphate + Ammonia + Deamino-NAD+ -> NAD+ + Diphosphate, Pyrophosphate + Adenosine 5-monophosphate + H+, proton  (chloroplast)
   Genes: unknown gene
   Note: Evidence and GPR from Uniprot or BRENDA

10. deamido-NAD+:L-glutamine amido-ligase (AMP-forming), EC 6.3.5.1
   H2O, water + Adenosine 5-triphosphate + Glutamine + Deamino-NAD+ -> NAD+ + Diphosphate, Pyrophosphate + Adenosine 5-monophosphate + Glutamate + H+, proton  (chloroplast)
   Genes: Potri.003G143700 or Potri.001G087400
   Note: Evidence and GPR from Uniprot or BRENDA

11. succinate-semialdehyde:NAD+ oxidoreductase, EC 1.2.1.16, 1.2.1.24
   H2O, water + NAD+ + Succinate semialdehyde -> NADH + H+, proton + Succinate  (chloroplast)
   Genes: Potri.016G102000 or Potri.010G174000 or Potri.008G081900
   Note: Evidence and GPR from Uniprot or BRENDA

Genes: EZV62_019917, lcl_VAHF01000009.1_prot_TXG54661.1_1148, lcl_VAHF01000001.1_prot_TXG74026.1_2605, lcl_VAHF01000013.1_prot_TXG47977.1_1238, GRMZM2G022192_T01.CDS, GRMZM5G819320_T01.CDS, GRMZM2G022192_T03.CDS, GRMZM5G819320_T02.CDS, GRMZM2G022192_T02.CDS, GRMZM2G443495_T02.CDS, GRMZM2G053466_T07.CDS, GRMZM2G169087_T01.CDS, GRMZM2G117614_T01.CDS, GRMZM2G053466_T08.CDS, GRMZM2G117614_T04.CDS, GRMZM2G111309_T01.CDS, GRMZM2G053466_T04.CDS, GRMZM2G443495_T04.CDS, GRMZM2G443495_T05.CDS, GRMZM2G159542_T02.CDS, GRMZM2G117614_T03.CDS, GRMZM2G443495_T01.CDS, GRMZM2G053466_T03.CDS, GRMZM2G159542_T01.CDS, GRMZM2G053466_T01.CDS, GRMZM2G053466_T02.CDS, GRMZM2G103825_T01.CDS, GRMZM2G023023_T01.CDS, GRMZM2G053466_T06.CDS, GRMZM2G443495_T03.CDS, GRMZM2G117614_T02.CDS, GRMZM2G053466_T05.CDS, Potri.016G102000, Potri.010G174000, Potri.008G081900, Potri.003G143700, Potri.001G087400, Potri.007G045400, Potri.005G139800, Potri.005G032300, Potri.013G021900, Potri.T047200

Subsystem: Nicotinate and nicotinamide metabolism